One subsystem of Bifidobacterium adolescentis ATCC 15703 (Lishijiagg/GEM_for_AI_training), a genome-scale metabolic model of Bifidobacterium adolescentis ATCC 15703: 19 reactions and 14 genes.
The model file names no subsystems; reactions are grouped by the subsystem or pathway that their identifiers have in BiGG, VMH, KEGG or MetaCyc, so a group may be only a fragment of its pathway.

- 3-Carboxy-2-hydroxy-4-methylpentanoate + NAD+ ⇌ 3-Carboxy-4-methyl-2-oxopentanoate + H+ + NADH in the cytosol. 3-isopropylmalate dehydrogenase (EC 1.1.1.85), encoded by 367928.6.1421.peg.
- 3-Carboxy-4-methyl-2-oxopentanoate + H+ → 4-methyl-2-oxopentanoate + CO2 in the cytosol. 2-Oxo-4-methyl-3-carboxypentanoate decarboxylation (EC 1.1.1.85), no gene assigned.
- 2-Oxoglutarate + L-leucine ⇌ 4-methyl-2-oxopentanoate + L-glutamate in the cytosol. Leucine Transaminase (EC 2.6.1.42, 2.6.1.6, 2.6.1.67), encoded by 367928.6.807_18.peg.
- 2-Oxoglutarate + L-isoleucine ⇌ 3-methyl-2-oxopentanoate + L-glutamate in the cytosol. Isoleucine Transaminase (EC 2.6.1.42), encoded by 367928.6.807_18.peg.
- 2-Oxoglutarate + L-valine ⇌ 3-methyl-2-oxobutanoate + L-glutamate in the cytosol. Valine Transaminase (EC 2.6.1.42, 2.6.1.6), encoded by 367928.6.807_18.peg.
- 3-Carboxy-3-hydroxy-4-methylpentanoate + CoA + H+ ⇌ 3-methyl-2-oxobutanoate + Acetyl-CoA + H2O in the cytosol. 3-methyl-2-oxobutanoate synthase, encoded by 367928.6.151.peg.
- Pyruvate + L-valine ⇌ 3-methyl-2-oxobutanoate + L-alanine in the cytosol. Valine-pyruvate aminotransferase, reversible (EC 2.6.1.66), encoded by 367928.6.1312.peg.
- 3-Carboxy-2-hydroxy-4-methylpentanoate ⇌ 2-Isopropylmaleate + H2O in the cytosol. 3-isopropylmalate dehydratase (EC 4.2.1.33), encoded by 367928.6.192_15.peg or 367928.6.193_16.peg.
- 2-Isopropylmaleate + H2O ⇌ 3-Carboxy-3-hydroxy-4-methylpentanoate in the cytosol. 2-isopropylmalate hydratase (EC 4.2.1.33), encoded by 367928.6.192_15.peg or 367928.6.193_16.peg.
- (R)-2,3-Dihydroxy-3-methylbutanoate + NADP+ ⇌ (S)-2-Acetolactate + H+ + NADPH in the cytosol. Ketol-acid reductoisomerase (2,3-dihydroxy-3-methylbutanoate) (EC 1.1.1.383, 1.1.1.86), encoded by 367928.6.77.peg or 367928.6.78.peg.
- (S)-2-Acetolactate ⇌ 2-Oxo-3-hydroxyisovalerate in the cytosol. (S)-2-Acetolactate isomerase, encoded by 367928.6.77.peg or 367928.6.78.peg.
- (R)-2,3-Dihydroxy-3-methylbutanoate + NADP+ ⇌ 2-Oxo-3-hydroxyisovalerate + H+ + NADPH in the cytosol. Ketol-acid reductoisomerase (2,3-dihydroxy-3-methylbutanoate), encoded by 367928.6.77.peg or 367928.6.78.peg.
- (R)-2,3-Dihydroxy-3-methylbutanoate → 3-methyl-2-oxobutanoate + H2O in the cytosol. Dihydroxy-acid dehydratase (2,3-dihydroxy-3-methylbutanoate) (EC 4.2.1.9), encoded by 367928.6.583.peg.
- L-threonine → 2-Oxobutanoate + Ammonium in the cytosol. L-Threonine Deaminase (EC 4.3.1.19), encoded by 367928.6.1651_2.peg.
- 2-Oxobutanoate + Hydroxy ethyl Thiamin diphosphate ⇌ (S)-2-Aceto-2-hydroxybutanoate + Thiamine diphosphate in the cytosol. (S)-2-Aceto-2-hydroxybutanoate pyruvate-lyase (carboxylating), encoded by 367928.6.237_7.peg or 367928.6.238_6.peg.
- (S)-2-Aceto-2-hydroxybutanoate ⇌ (R)-3-Hydroxy-3-methyl-2-oxopentanoate in the cytosol. (S)-2-Aceto-2-hydroxybutanoate isomerase, encoded by 367928.17.peg.84 or 367928.17.peg.85.
- (R)-2,3-Dihydroxy-3-methylpentanoate + NADP+ ⇌ (R)-3-Hydroxy-3-methyl-2-oxopentanoate + H+ + NADPH in the cytosol. (R)-2,3-Dihydroxy-3-methylpentanoate:NADP+ oxidoreductase, encoded by 367928.17.peg.84 or 367928.17.peg.85.
- (S)-2-Aceto-2-hydroxybutanoate + H+ + NADPH ⇌ (R)-2,3-Dihydroxy-3-methylpentanoate + NADP+ in the cytosol. Ketol-acid reductoisomerase (2-Acetolactate) (EC 1.1.1.86), encoded by 367928.6.77.peg or 367928.6.78.peg.
- (R)-2,3-Dihydroxy-3-methylpentanoate → 3-methyl-2-oxopentanoate + H2O in the cytosol. Dihydroxy-acid dehydratase (2,3-dihydroxy-3-methylpentanoate) (EC 4.2.1.9), encoded by 367928.6.583.peg.

Genes: 367928.6.151.peg, 367928.6.237_7.peg, 367928.6.238_6.peg, 367928.6.1421.peg, 367928.6.192_15.peg, 367928.6.193_16.peg, 367928.17.peg.84, 367928.17.peg.85, 367928.6.77.peg, 367928.6.78.peg, 367928.6.807_18.peg, 367928.6.583.peg, 367928.6.1651_2.peg, 367928.6.1312.peg

Subsystem: Valine, leucine, and isoleucine metabolism